2702.348 (emmamglass/Gardnerella_Pangenome): D-Alanine metabolism
Organism: Gardnerella vaginalis
3 reactions and 4 genes.
The model file names no subsystems; reactions are grouped by the subsystem or pathway that their identifiers have in BiGG, VMH, KEGG or MetaCyc, so a group may be only a fragment of its pathway.
Identifiers like lre:Lreu_0255 are KEGG genes, often of other species, which seem to stand in for this genome's matching genes.

- L-Alanine <=> D-Alanine in the cytosol. ALAR (EC 5.1.1.1), encoded by lre:Lreu_0255.
- D-Alanine + (Ribitol phosphate)n + ATP <=> O-D-Alanyl-poly(ribitol phosphate) + PPi + AMP + H+ in the cytosol. D-Alanine:poly(ribitol phosphate) ligase (AMP-forming) (EC 6.1.1.13), encoded by lrr:N134_01300 or lmu:LBLM1_10570.
- ATP + 2 D-Alanine => ADP + Phosphate + H+ + Ala-Ala in the cytosol. ALAALAr (EC 6.3.2.4), encoded by lru:HMPREF0538_21700.

Genes: lrr:N134_01300, lmu:LBLM1_10570, lre:Lreu_0255, lru:HMPREF0538_21700